# Cardiolipin Biosynthesis CL(16:0/18:2(9Z,12Z)/20:0/20:4(5Z,8Z,11Z,14Z)) (SMP0083780, PW084798)

Organism: Caenorhabditis elegans
Category: Metabolic

## Summary
Cardiolipin (CL) is an important component of the inner mitochondrial membrane where it constitutes about 20% of the total lipid composition. It is essential for the optimal function of numerous enzymes that are involved in mitochondrial energy metabolism (Wikipedia). Cardiolipin biosynthesis occurs mainly in the mitochondria, but there also exists an alternative synthesis route for CDP-diacylglycerol that takes place in the endoplasmic reticulum. This second route may supplement this pathway. All membrane-localized enzymes are coloured dark green in the image. First, dihydroxyacetone phosphate (or glycerone phosphate) from glycolysis is used by the cytosolic enzyme glycerol-3-phosphate dehydrogenase [NAD(+)] to synthesize sn-glycerol 3-phosphate. Second, the mitochondrial outer membrane enzyme glycerol-3-phosphate acyltransferase esterifies an acyl-group to the sn-1 position of sn-glycerol 3-phosphate to form 1-acyl-sn-glycerol 3-phosphate (lysophosphatidic acid or LPA). Third, the enzyme 1-acyl-sn-glycerol-3-phosphate acyltransferase converts LPA into phosphatidic acid (PA or 1,2-diacyl-sn-glycerol 3-phosphate) by esterifying an acyl-group to the sn-2 position of the glycerol backbone. PA is then transferred to the inner mitochondrial membrane to continue cardiolipin synthesis. Fourth, magnesium-dependent phosphatidate cytidylyltransferase catalyzes the conversion of PA into CDP-diacylglycerol. Fifth, CDP-diacylglycerol--glycerol-3-phosphate 3-phosphatidyltransferase synthesizes phosphatidylglycerophosphate (PGP). Sixth, phosphatidylglycerophosphatase and protein-tyrosine phosphatase dephosphorylates PGP to form phosphatidylglycerol (PG). Last, cardiolipin synthase catalyzes the synthesis of cardiolipin by transferring a phosphatidyl group from a second CDP-diacylglycerol to PG.

## Steps
1. NADH + Dihydroxyacetone phosphate + Hydrogen Ion => NAD + Glycerol 3-phosphate; catalyst: Glycerol-3-phosphate dehydrogenase [NAD(+)], cytoplasmic (gpdh-2)
2. Palmityl-CoA + Glycerol 3-phosphate => Coenzyme A + LPA(16:0/0:0); catalyst: Probable glycerol-3-phosphate acyltransferase, mitochondrial (acl-6)
3. Linoleoyl-CoA + LPA(16:0/0:0) => Coenzyme A + PA(16:0/18:2(9Z,12Z)); catalyst: Putative 1-acyl-sn-glycerol-3-phosphate acyltransferase acl-1 (acl-1)
4. Transport: PA(16:0/18:2(9Z,12Z)) [Mitochondrial Outer Membrane] => PA(16:0/18:2(9Z,12Z)) [Mitochondrial Inner Membrane]
5. Cytidine triphosphate + PA(16:0/18:2(9Z,12Z)) => CDP-DG(16:0/18:2(9Z,12Z)) + Pyrophosphate; catalyst: Phosphatidate cytidylyltransferase (cdgs-1); EC 2.7.7.41
6. CDP-DG(16:0/18:2(9Z,12Z)) + Glycerol 3-phosphate => Cytidine monophosphate + PGP(16:0/18:2(9Z,12Z)); catalyst: CDP-diacylglycerol--glycerol-3-phosphate 3-phosphatidyltransferase (pgs-1); EC 2.7.8.5
7. Water + PGP(16:0/18:2(9Z,12Z)) => PG(16:0/18:2(9Z,12Z)) + Phosphate; catalyst: Uncharacterized protein (F13D11.3)
8. PG(16:0/18:2(9Z,12Z)) + CDP-DG(20:0/20:4(5Z,8Z,11Z,14Z)) => CL(16:0/18:2(9Z,12Z)/20:0/20:4(5Z,8Z,11Z,14Z)) + Cytidine monophosphate; catalyst: Probable cardiolipin synthase (CMP-forming) (crls-1)

## Linked pathways
Glycolysis via Dihydroxyacetone phosphate

## Proteins
Probable glycerol-3-phosphate dehydrogenase 2 (gpdh-2, P34517); Probable cardiolipin synthase (CMP-forming) (crls-1, O01916); Uncharacterized protein (F13D11.3, Q19388); CDP-diacylglycerol--glycerol-3-phosphate 3-phosphatidyltransferase (pgs-1, Q9BL79); Phosphatidate cytidylyltransferase (cdgs-1, P53439); Putative 1-acyl-sn-glycerol-3-phosphate acyltransferase acl-1 (acl-1, Q93841); Probable glycerol-3-phosphate acyltransferase, mitochondrial (acl-6, Q22949)

## Metabolites
CDP-DG(16:0/18:2(9Z,12Z)); CDP-DG(20:0/20:4(5Z,8Z,11Z,14Z)); CL(16:0/18:2(9Z,12Z)/20:0/20:4(5Z,8Z,11Z,14Z)); Coenzyme A; Cytidine monophosphate; Cytidine triphosphate; Dihydroxyacetone phosphate; Glycerol 3-phosphate; Hydrogen Ion; LPA(16:0/0:0); Linoleoyl-CoA; NAD; NADH; PA(16:0/18:2(9Z,12Z)); PG(16:0/18:2(9Z,12Z)); PGP(16:0/18:2(9Z,12Z)); Palmityl-CoA; Phosphate; Pyrophosphate; Water